One subsystem of Path2Models BMID000000142819, a genome-scale metabolic model of Ornithobacterium rhinotracheale (strain ATCC 51463 / DSM 15997 / CCUG 23171 / LMG 9086): 1 reaction and 1 gene.
The model assigns no subsystems; reactions are grouped by the KEGG pathway of their KEGG reaction, so a group may be only a fragment of its pathway. Arrows are two-way because the pipeline did not curate directions.

1. delta2-isopentenyl-diphosphate:tRNA isopentenyltransferase, EC 2.5.1.75, 2.5.1.8
   Dimethylallyl diphosphate + polynucleotide ⇌ diphosphate(3-) + tRNA containing 6-isopentenyladenosine  (intracellular)
   Genes: miaA

Subsystem: Zeatin biosynthesis